AGORA2 Escherichia coli DEC14A: Cholesterol metabolism
Organism: Escherichia coli DEC14A
4 reactions and 4 genes.

1. Dimethylallyltranstransferase (DMATT), EC 2.5.1.1
   Dimethylallyl diphosphate + Isopentenyl diphosphate => Geranyl diphosphate + Diphosphate  (cytosol)
   Genes: (WP_000347235.1 or BE34_RS20055) and BE34_RS06495 and unknown genes

2. Geranyltranstransferase (GRTT), EC 2.5.1.10
   Geranyl diphosphate + Isopentenyl diphosphate => Farnesyl diphosphate + Diphosphate  (cytosol)
   Genes: (BE34_RS06495 and (BE34_RS20055 or WP_000347235.1) and unknown genes or (WP_000347235.1 or BE34_RS20055)

3. Farnesyltranstransferase (FRTT), EC 2.5.1.29
   Farnesyl diphosphate + Isopentenyl diphosphate => 2-trans,6-trans,10-trans-geranylgeranyl diphosphate(3-) + Diphosphate  (cytosol)
   Genes: BE34_RS06495

4. Farnesyltranstransferase (Trans, Trans, Cis-Geranylgeranyl Diphosphate-Generating) (FT), EC 2.5.1.-
   Farnesyl diphosphate + Isopentenyl diphosphate => Diphosphate + trans,trans,cis-Geranylgeranyl diphosphate  (cytosol)
   Genes: BE34_RS21175